S14_minglc_871_04-11-2021 (andreas-wagner-uzh/community-assembly-2022): Pentose phosphate pathway
Organism: an organism or community that the file does not name
4 reactions.
The model file names no subsystems; reactions are grouped by the subsystem or pathway that their identifiers have in BiGG, VMH, KEGG or MetaCyc, so a group may be only a fragment of its pathway.

1. Sedoheptulose-7-phosphate:D-glyceraldehyde-3-phosphate (R08575)
   Glyceraldehyde3-phosphate + s7p ⇌ D-fructose-6-phosphate + D-Erythrose4-phosphate  (cytosol)

2. beta-D-Glucose:NAD+ 1-oxoreductase (R01520)
   NAD + beta-D-Glucose ⇌ NADH + H+ + Gluconolactone  (cytosol)

3. D-gluconate hydro-lyase (R01538)
   glcn → H2O + 2ddglcn  (cytosol)

4. 2-dehydro-3-deoxy-D-gluconate D-glyceraldehyde-lyase (pyruvate-forming) (R08570)
   2ddglcn ⇌ Pyruvate + glyald  (cytosol)